83554.74 (emmamglass/PATHGENN): Biotin metabolism
Organism: Chlamydia psittaci
5 reactions and 4 genes.
The model file names no subsystems; reactions are grouped by the subsystem or pathway that their identifiers have in BiGG, VMH, KEGG or MetaCyc, so a group may be only a fragment of its pathway.
Identifiers like chp:CPSIT_0955 are KEGG genes, often of other species, which seem to stand in for this genome's matching genes.

1. Biotin:CoA ligase (AMP-forming), EC 6.2.1.11, 6.3.4.10, 6.3.4.11
   BIOT + ATP => Biotinyl-5-AMP + PPi  (cytosol)
   Genes: chp:CPSIT_0955

2. Biotinyl-5'-AMP:apo-[carboxylase] ligase (AMP-forming), EC 6.3.4.10, 6.3.4.11, 6.3.4.15
   Apo-[carboxylase] + Biotinyl-5-AMP <=> AMP + 2 H+ + Holo-[carboxylase]  (cytosol)
   Genes: chp:CPSIT_0955

3. 6-Carboxyhexanoyl-Coa:L-Alanine C-Carboxyhexanoyltransferase (Decarboxylating), EC 2.3.1.47
   Pimeloyl-CoA + L-Alanine + H+ <=> 8-Amino-7-oxononanoate + CoA + CO2  (cytosol)
   Genes: chp:CPSIT_0763

4. 7,8-diaminonanoate transaminase, EC 2.6.1.62
   S-Adenosyl-L-methionine + 8-Amino-7-oxononanoate <=> S-Adenosyl-4-methylthio-2-oxobutanoate + 7-8-Diaminononanoate  (cytosol)
   Genes: chp:CPSIT_0765

5. 7,8-Diaminononanoate:carbon-dioxide cyclo-ligase, EC 6.3.3.3
   7-8-Diaminononanoate + ATP + CO2 => Dethiobiotin + ADP + Phosphate + 3 H+  (cytosol)
   Genes: chp:CPSIT_0764